One subsystem of Path2Models BMID000000140456, a genome-scale metabolic model of Streptococcus pneumoniae (strain JJA): 3 reactions and 5 genes.
The model assigns no subsystems; reactions are grouped by the KEGG pathway of their KEGG reaction, so a group may be only a fragment of its pathway. Arrows are two-way because the pipeline did not curate directions.

- H2O + trans-dec-2-enoyl-CoA <-> (S)-3-hydroxydecanoyl-CoA in the intracellular. (S)-Hydroxydecanoyl-CoA hydro-lyase (EC 4.2.1.17, 4.2.1.74), encoded by MetaCyc_GI12_393_MONOMER. KEGG R04744.
- H2O + crotonoyl-CoA(4-) <-> (S)-3-hydroxybutanoyl-CoA(4-) in the intracellular. (S)-3-Hydroxybutanoyl-CoA hydro-lyase (EC 4.2.1.-, 4.2.1.116, 4.2.1.17, 4.2.1.55), encoded by MetaCyc_GI12_393_MONOMER. KEGG R03026.
- H(+) + NADH(2-) + aldehyde <-> NAD(+) + a primary alcohol in the intracellular. primary_alcohol:NAD+ oxidoreductase (EC 1.1.1.1, 1.1.1.71), encoded by MetaCyc_GI12_1728_MONOMER or MetaCyc_GI12_2026_MONOMER or MetaCyc_GI12_286_MONOMER or MetaCyc_GI12_1996_MONOMER. KEGG R00623, R07326.

Genes: MetaCyc_GI12_393_MONOMER, MetaCyc_GI12_1728_MONOMER, MetaCyc_GI12_2026_MONOMER, MetaCyc_GI12_286_MONOMER, MetaCyc_GI12_1996_MONOMER

Subsystem: Fatty acid degradation